Zeatin biosynthesis in Enterococcus faecalis R508
Subsystem of AGORA2 Enterococcus faecalis R508, a genome-scale metabolic model of Enterococcus faecalis R508, version 2.01. It holds 3 reactions and 3 genes.

reaction | equation | compartment | EC | gene rule | PMID
2IPDPIPT: 2-Isopentenyl-diphosphate:ATP delta2-isopentenyltransferase | ATP + Dimethylallyl diphosphate + proton ⇌ Isopentenyladenosine-5-triphosphate + Diphosphate | cytosol | - | WP_002419667.1 or HMPREF1344_RS10810 | -
ASAL: O-Acetyl-L-serine acetate-lyase (adding N6-substituted adenine) | O-Acetyl-L-serine + trans-Zeatin ⇌ Acetate + proton + Lupinate | cytosol | - | WP_002363948.1 | -
IPDPIPT: 2-Isopentenyl-diphosphate:ADP delta2-isopentenyltransferase | ADP + Dimethylallyl diphosphate + proton ⇌ Isopnetenyladenosine-5-diphosphate + Diphosphate | cytosol | - | WP_002419667.1 or HMPREF1344_RS10810 | -